Histidine metabolism in Escherichia coli str. K-12 substr. MG1655
Subsystem of ReBMPyr (HelgeMonsson/MasterThesis), a genome-scale metabolic model of Escherichia coli str. K-12 substr. MG1655. It holds 10 reactions and 9 genes.
The model file names no subsystems; reactions are grouped by the subsystem or pathway that their identifiers have in BiGG, VMH, KEGG or MetaCyc, so a group may be only a fragment of its pathway.

reaction | equation | compartment | EC | gene rule | PMID
PRPPS: Phosphoribosylpyrophosphate synthetase | ATP + Alpha-D-Ribose 5-phosphate <=> AMP + H+ + 5-Phospho-alpha-D-ribose 1-diphosphate | cytosol | 2.7.6.1 | prs | -
ATPPRT: ATP phosphoribosyltransferase | ATP + 5-Phospho-alpha-D-ribose 1-diphosphate => Diphosphate + 1-(5-Phosphoribosyl)-ATP | cytosol | 2.4.2.17 | hisG | -
PRATPP: Phosphoribosyl-ATP pyrophosphatase | H2O + 1-(5-Phosphoribosyl)-ATP => H+ + Diphosphate + 1-(5-Phosphoribosyl)-AMP | cytosol | 3.6.1.31 | hisI | -
PRAMPC: Phosphoribosyl-AMP cyclohydrolase | H2O + 1-(5-Phosphoribosyl)-AMP => 1-(5-Phosphoribosyl)-5-[(5-phosphoribosylamino)methylideneamino]imidazole-4-carboxamide | cytosol | 3.5.4.19 | hisI | -
PRMICI: 1-(5-phosphoribosyl)-5-[(5-phosphoribosylamino)methylideneamino)imidazole-4-carboxamide isomerase | 1-(5-Phosphoribosyl)-5-[(5-phosphoribosylamino)methylideneamino]imidazole-4-carboxamide <=> 5-[(5-phospho-1-deoxyribulos-1-ylamino)methylideneamino]-1-(5-phosphoribosyl)imidazole-4-carboxamide | cytosol | 5.3.1.16 | hisA | -
IG3PS: Imidazole-glycerol-3-phosphate synthase | L-Glutamine + 5-[(5-phospho-1-deoxyribulos-1-ylamino)methylideneamino]-1-(5-phosphoribosyl)imidazole-4-carboxamide => 5-Amino-1-(5-Phospho-D-ribosyl)imidazole-4-carboxamide + D-erythro-1-(Imidazol-4-yl)glycerol 3-phosphate + L-Glutamate + H+ | cytosol | 2.4.2.-, 4.1.3.-, 4.3.2. | hisH and hisF | -
IGPDH: Imidazoleglycerol-phosphate dehydratase | D-erythro-1-(Imidazol-4-yl)glycerol 3-phosphate => H2O + 3-(Imidazol-4-yl)-2-oxopropyl phosphate | cytosol | 4.2.1.19 | hisB | -
HSTPT: Histidinol-phosphate transaminase | L-Glutamate + 3-(Imidazol-4-yl)-2-oxopropyl phosphate => 2-Oxoglutarate + L-Histidinol phosphate | cytosol | 2.6.1.9 | hisC | -
HISTP: Histidinol-phosphatase | H2O + L-Histidinol phosphate => L-Histidinol + Phosphate | cytosol | 3.1.3.15 | hisB | -
HISTD: Histidinol dehydrogenase | H2O + L-Histidinol + 2 NAD+ => 3 H+ + L-Histidine + 2 NADH | cytosol | 1.1.1.23 | hisD | -

Genes: hisG, hisD, hisB, hisC, hisH, hisF, hisI, hisA, prs